Organism: Mus musculus
Category: Metabolic

Description
A triglyceride (TG, triacylglycerol, TAG, or triacylglyceride) is an ester derived from glycerol and three fatty acids. Triglycerides are the main constituents of body fat in humans and other animals, as well as vegetable fat. They are also present in the blood to enable the bidirectional transference of adipose fat and blood glucose from the liver, and are a major component of human skin oils (Wikipedia). De novo biosynthesis of triglycerides is also known as the phosphatidic acid pathway, and it is mainly associated with the liver and adipose tissue. All membrane-localized enzymes are coloured dark green in the image. First, dihydroxyacetone phosphate (or glycerone phosphate) from glycolysis is used by the cytosolic enzyme glycerol-3-phosphate dehydrogenase [NAD(+)] to synthesize sn-glycerol 3-phosphate. Second, the mitochondrial outer membrane enzyme glycerol-3-phosphate acyltransferase esterifies an acyl-group to the sn-1 position of sn-glycerol 3-phosphate to form 1-acyl-sn-glycerol 3-phosphate (lysophosphatidic acid or LPA). The next three steps are localized to the endoplasmic reticulum membrane. The enzyme 1-acyl-sn-glycerol-3-phosphate acyltransferase converts LPA into phosphatidic acid (1,2-diacyl-sn-glycerol 3-phosphate) by esterifying an acyl-group to the sn-2 position of the glycerol backbone. Next, magnesium-dependent phosphatidate phosphatase catalyzes the conversion of phosphatidic acid into diacylglycerol. Last, the enzyme diacylglycerol O-acyltransferase synthesizes triacylglycerol from diacylglycerol and a fatty acyl-CoA.

Proteins
Diacylglycerol O-acyltransferase 1 (Dgat1, Q9Z2A7); Glycerol-3-phosphate acyltransferase 1, mitochondrial (Gpam, Q61586); Phosphatidate phosphatase LPIN1 (Lpin1, Q91ZP3); 1-acyl-sn-glycerol-3-phosphate acyltransferase beta (Agpat2, Q8K3K7); Glycerol-3-phosphate dehydrogenase [NAD(+)], cytoplasmic (Gpd1, P13707)

Metabolites
Anteisopentadecanoyl-CoA; Coenzyme A; DG(10:0/15:0/0:0); Decanoyl-CoA; Dihydroxyacetone phosphate; Glycerol 3-phosphate; Hydrogen Ion; LPA(10:0/0:0); NAD; NADH; PA(10:0/15:0); Pentadecanoyl-CoA; Phosphate; TG(10:0/15:0/a-15:0); Water

Reactions and transport
1. NADH + Dihydroxyacetone phosphate + Hydrogen Ion => NAD + Glycerol 3-phosphate; catalysed by Glycerol-3-phosphate dehydrogenase [NAD(+)], cytoplasmic (Gpd1)
2. Decanoyl-CoA + Glycerol 3-phosphate => Coenzyme A + LPA(10:0/0:0); catalysed by Glycerol-3-phosphate acyltransferase 1, mitochondrial (Gpam)
3. Transport: LPA(10:0/0:0) [Mitochondrial Outer Membrane] => LPA(10:0/0:0) [Endoplasmic Reticulum Membrane]
4. LPA(10:0/0:0) + Pentadecanoyl-CoA => Coenzyme A + PA(10:0/15:0); catalysed by 1-acyl-sn-glycerol-3-phosphate acyltransferase beta (Agpat2)
5. PA(10:0/15:0) + Water => DG(10:0/15:0/0:0) + Phosphate; catalysed by Phosphatidate phosphatase LPIN1 (Lpin1)
6. Anteisopentadecanoyl-CoA + DG(10:0/15:0/0:0) => Coenzyme A + TG(10:0/15:0/a-15:0); catalysed by Diacylglycerol O-acyltransferase 1 (Dgat1)

Linked pathways
Glycolysis via Dihydroxyacetone phosphate

Pathway: De Novo Triacylglycerol Biosynthesis TG(10:0/15:0/a-15:0) (SMP0101309, PW102349)